galactolipid synthesis, prokaryotic pathway in an organism or community that the file does not name
Subsystem of Model Exported from COBRA Toolbox (emilpaulitz/PCM), a genome-scale metabolic model of an organism or community that the file does not name. It holds 38 reactions and 4 genes.

reaction | equation | compartment | EC | gene rule | PMID
monogalactosyldiacylglycerol synthase | UDP-alpha-D-galactose [chloroplast] + [GL0201] DG(16:0/16:0) [chloroplastMembrane] + 0.446751 prot_standard [chloroplast] → Uridine diphosphate [chloroplast] + H+, proton [chloroplast] + [GL0501] MGDG(16:0/16:0) [chloroplastMembrane] | several | 2.4.1.46 | - | -
palmitoyl-(glycerolipid) 7-desaturase | O2, oxygen [chloroplast] + 2 H+, proton [chloroplast] + 2 Reduced ferredoxin [chloroplast] + [GL0501] MGDG(16:0/16:0) [chloroplastMembrane] + 58.6095 prot_G00868 [chloroplast] → 2 H2O, water [chloroplast] + 2 Oxidized ferredoxin [chloroplast] + [GL0501] MGDG(16:0/16:1(7Z)) [chloroplastMembrane] | several | 1.14.19.42 | ATTaz_0_3G25120 | -
palmitoyl-(glycerolipid) 7-desaturase | O2, oxygen [chloroplast] + 2 H+, proton [chloroplast] + 2 Reduced ferredoxin [chloroplast] + [GL0501] MGDG(16:0/16:1(7Z)) [chloroplastMembrane] + 58.6095 prot_G00868 [chloroplast] → 2 H2O, water [chloroplast] + 2 Oxidized ferredoxin [chloroplast] + [GL0501] MGDG(16:1(7Z)/16:1(7Z)) [chloroplastMembrane] | several | 1.14.19.42 | ATTaz_0_3G25120 | -
omega-6 fatty acid desaturase, chloroplastic | O2, oxygen [chloroplast] + 2 H+, proton [chloroplast] + 2 Reduced ferredoxin [chloroplast] + [GL0501] MGDG(16:1(7Z)/16:1(7Z)) [chloroplastMembrane] + 91.6688 prot_G01115 [chloroplast] → 2 H2O, water [chloroplast] + 2 Oxidized ferredoxin [chloroplast] + [GL0501] MGDG(16:1(7Z)/16:2(7Z,10Z)) [chloroplastMembrane] | several | 1.14.19.23 | ATTaz_0_4G38050 | -
digalactosyldiacylglycerol synthase | UDP-alpha-D-galactose [chloroplast] + [GL0501] MGDG(16:1(7Z)/16:2(7Z,10Z)) [chloroplastMembrane] + 0.446751 prot_standard [chloroplast] → Uridine diphosphate [chloroplast] + H+, proton [chloroplast] + [GL0501] DGDG(16:1(7Z)_16:2(7Z,10Z)) [chloroplastMembrane] | several | 2.4.1.241 | - | -
palmitoyl-(glycerolipid) 7-desaturase | O2, oxygen [chloroplast] + 2 H+, proton [chloroplast] + 2 Reduced ferredoxin [chloroplast] + [GL0501] MGDG(18:1(9Z)/16:0), prokaryotic [chloroplastMembrane] + 58.6095 prot_G00868 [chloroplast] → 2 H2O, water [chloroplast] + 2 Oxidized ferredoxin [chloroplast] + [GL0501] MGDG(18:1(9Z)/16:1(7Z)), prokaryotic [chloroplastMembrane] | several | 1.14.19.42 | ATTaz_0_3G25120 | -
omega-6 fatty acid desaturase, chloroplastic | O2, oxygen [chloroplast] + 2 H+, proton [chloroplast] + 2 Reduced ferredoxin [chloroplast] + [GL0501] MGDG(18:1(9Z)/16:1(7Z)), prokaryotic [chloroplastMembrane] + 91.6688 prot_G01115 [chloroplast] → 2 H2O, water [chloroplast] + 2 Oxidized ferredoxin [chloroplast] + [GL0501] MGDG(18:2(9Z,12Z)/16:1(7Z)), prokaryotic [chloroplastMembrane] | several | 1.14.19.23 | ATTaz_0_4G38050 | -
digalactosyldiacylglycerol synthase | UDP-alpha-D-galactose [chloroplast] + [GL0501] MGDG(18:2(9Z,12Z)/16:1(7Z)), prokaryotic [chloroplastMembrane] + 0.446751 prot_standard [chloroplast] → Uridine diphosphate [chloroplast] + H+, proton [chloroplast] + [GL0501] DGDG(18:2(9Z,12Z)/16:1(7Z)), prokaryotic [chloroplastMembrane] | several | 2.4.1.241 | - | -
omega-6 fatty acid desaturase, chloroplastic | O2, oxygen [chloroplast] + 2 H+, proton [chloroplast] + 2 Reduced ferredoxin [chloroplast] + [GL0501] DGDG(18:1(9Z)/16:0), prokaryotic [chloroplastMembrane] + 91.6688 prot_G01115 [chloroplast] → 2 H2O, water [chloroplast] + 2 Oxidized ferredoxin [chloroplast] + [GL0501] DGDG(18:2(9Z,12Z)/16:0), prokaryotic [chloroplastMembrane] | several | 1.14.19.23 | ATTaz_0_4G38050 | -
sn-2 acyl-lipid omega-3 desaturase, chloroplastic | O2, oxygen [chloroplast] + 2 H+, proton [chloroplast] + 2 Reduced ferredoxin [chloroplast] + [GL0501] DGDG(18:2(9Z,12Z)/16:0), prokaryotic [chloroplastMembrane] + 70.4592 prot_G00730 [chloroplast] → 2 H2O, water [chloroplast] + 2 Oxidized ferredoxin [chloroplast] + [GL0501] DGDG(18:3(9Z,12Z,15Z)/16:0), prokaryotic [chloroplastMembrane] | several | 1.14.19.35 | ATTaz_0_3G20180 | -
sn-2 acyl-lipid omega-3 desaturase, chloroplastic | O2, oxygen [chloroplast] + 2 H+, proton [chloroplast] + 2 Reduced ferredoxin [chloroplast] + [GL0501] DGDG(18:2(9Z,12Z)/16:0), prokaryotic [chloroplastMembrane] + 69.0866 prot_G01523 [chloroplast] → 2 H2O, water [chloroplast] + 2 Oxidized ferredoxin [chloroplast] + [GL0501] DGDG(18:3(9Z,12Z,15Z)/16:0), prokaryotic [chloroplastMembrane] | several | 1.14.19.35 | ATTaz_0_5G14410 | -
omega-6 fatty acid desaturase, chloroplastic | O2, oxygen [chloroplast] + 2 H+, proton [chloroplast] + 2 Reduced ferredoxin [chloroplast] + [GL0501] DGDG(18:1(9Z)/16:2(7Z,10Z)), prokaryotic [chloroplastMembrane] + 91.6688 prot_G01115 [chloroplast] → 2 H2O, water [chloroplast] + 2 Oxidized ferredoxin [chloroplast] + [GL0501] DGDG(18:2(9Z,12Z)/16:2(7Z,10Z)), prokaryotic [chloroplastMembrane] | several | 1.14.19.23 | ATTaz_0_4G38050 | -
sn-2 acyl-lipid omega-3 desaturase, chloroplastic | O2, oxygen [chloroplast] + 2 H+, proton [chloroplast] + 2 Reduced ferredoxin [chloroplast] + [GL0501] DGDG(18:2(9Z,12Z)/16:2(7Z,10Z)), prokaryotic [chloroplastMembrane] + 70.4592 prot_G00730 [chloroplast] → 2 H2O, water [chloroplast] + 2 Oxidized ferredoxin [chloroplast] + [GL0501] DGDG(18:3(9Z,12Z,15Z)/16:2(7Z,10Z)), prokaryotic [chloroplastMembrane] | several | 1.14.19.35 | ATTaz_0_3G20180 | -
sn-2 acyl-lipid omega-3 desaturase, chloroplastic | O2, oxygen [chloroplast] + 2 H+, proton [chloroplast] + 2 Reduced ferredoxin [chloroplast] + [GL0501] DGDG(18:2(9Z,12Z)/16:2(7Z,10Z)), prokaryotic [chloroplastMembrane] + 69.0866 prot_G01523 [chloroplast] → 2 H2O, water [chloroplast] + 2 Oxidized ferredoxin [chloroplast] + [GL0501] DGDG(18:3(9Z,12Z,15Z)/16:2(7Z,10Z)), prokaryotic [chloroplastMembrane] | several | 1.14.19.35 | ATTaz_0_5G14410 | -
omega-6 fatty acid desaturase, chloroplastic | O2, oxygen [chloroplast] + 2 H+, proton [chloroplast] + 2 Reduced ferredoxin [chloroplast] + [GL0501] MGDG(16:1(7Z)/16:2(7Z,10Z)) [chloroplastMembrane] + 91.6688 prot_G01115 [chloroplast] → 2 H2O, water [chloroplast] + 2 Oxidized ferredoxin [chloroplast] + [GL0501] MGDG(16:2(7Z,10Z)/16:2(7Z,10Z)) [chloroplastMembrane] | several | 1.14.19.23 | ATTaz_0_4G38050 | -
sn-2 acyl-lipid omega-3 desaturase, chloroplastic | O2, oxygen [chloroplast] + 2 H+, proton [chloroplast] + 2 Reduced ferredoxin [chloroplast] + [GL0501] MGDG(16:2(7Z,10Z)/16:2(7Z,10Z)) [chloroplastMembrane] + 70.4592 prot_G00730 [chloroplast] → 2 H2O, water [chloroplast] + 2 Oxidized ferredoxin [chloroplast] + [GL0501] MGDG(16:2(7Z,10Z)/16:3(7Z,10Z,13Z)) [chloroplastMembrane] | several | 1.14.19.35 | ATTaz_0_3G20180 | -
sn-2 acyl-lipid omega-3 desaturase, chloroplastic | O2, oxygen [chloroplast] + 2 H+, proton [chloroplast] + 2 Reduced ferredoxin [chloroplast] + [GL0501] MGDG(16:2(7Z,10Z)/16:2(7Z,10Z)) [chloroplastMembrane] + 69.0866 prot_G01523 [chloroplast] → 2 H2O, water [chloroplast] + 2 Oxidized ferredoxin [chloroplast] + [GL0501] MGDG(16:2(7Z,10Z)/16:3(7Z,10Z,13Z)) [chloroplastMembrane] | several | 1.14.19.35 | ATTaz_0_5G14410 | -
omega-6 fatty acid desaturase, chloroplastic | O2, oxygen [chloroplast] + 2 H+, proton [chloroplast] + 2 Reduced ferredoxin [chloroplast] + [GL0501] MGDG(18:1(9Z)/16:1(7Z)), prokaryotic [chloroplastMembrane] + 91.6688 prot_G01115 [chloroplast] → 2 H2O, water [chloroplast] + 2 Oxidized ferredoxin [chloroplast] + [GL0501] MGDG(18:1(9Z)/16:2(7Z,10Z)), prokaryotic [chloroplastMembrane] | several | 1.14.19.23 | ATTaz_0_4G38050 | -
omega-6 fatty acid desaturase, chloroplastic | O2, oxygen [chloroplast] + 2 H+, proton [chloroplast] + 2 Reduced ferredoxin [chloroplast] + [GL0501] MGDG(18:1(9Z)/16:2(7Z,10Z)), prokaryotic [chloroplastMembrane] + 91.6688 prot_G01115 [chloroplast] → 2 H2O, water [chloroplast] + 2 Oxidized ferredoxin [chloroplast] + [GL0501] MGDG(18:2(9Z,12Z)/16:2(7Z,10Z)), prokaryotic [chloroplastMembrane] | several | 1.14.19.23 | ATTaz_0_4G38050 | -
sn-2 acyl-lipid omega-3 desaturase, chloroplastic | O2, oxygen [chloroplast] + 2 H+, proton [chloroplast] + 2 Reduced ferredoxin [chloroplast] + [GL0501] MGDG(18:2(9Z,12Z)/16:2(7Z,10Z)), prokaryotic [chloroplastMembrane] + 70.4592 prot_G00730 [chloroplast] → 2 H2O, water [chloroplast] + 2 Oxidized ferredoxin [chloroplast] + [GL0501] MGDG(18:2(9Z,12Z)/16:3(7Z,10Z,13Z)), prokaryotic [chloroplastMembrane] | several | 1.14.19.35 | ATTaz_0_3G20180 | -
sn-2 acyl-lipid omega-3 desaturase, chloroplastic | O2, oxygen [chloroplast] + 2 H+, proton [chloroplast] + 2 Reduced ferredoxin [chloroplast] + [GL0501] MGDG(18:2(9Z,12Z)/16:3(7Z,10Z,13Z)), prokaryotic [chloroplastMembrane] + 70.4592 prot_G00730 [chloroplast] → 2 H2O, water [chloroplast] + 2 Oxidized ferredoxin [chloroplast] + [GL0501] MGDG(18:3(9Z,12Z,15Z)/16:3(7Z,10Z,13Z)), prokaryotic [chloroplastMembrane] | several | 1.14.19.35 | ATTaz_0_3G20180 | -
sn-2 acyl-lipid omega-3 desaturase, chloroplastic | O2, oxygen [chloroplast] + 2 H+, proton [chloroplast] + 2 Reduced ferredoxin [chloroplast] + [GL0501] MGDG(18:2(9Z,12Z)/16:3(7Z,10Z,13Z)), prokaryotic [chloroplastMembrane] + 69.0866 prot_G01523 [chloroplast] → 2 H2O, water [chloroplast] + 2 Oxidized ferredoxin [chloroplast] + [GL0501] MGDG(18:3(9Z,12Z,15Z)/16:3(7Z,10Z,13Z)), prokaryotic [chloroplastMembrane] | several | 1.14.19.35 | ATTaz_0_5G14410 | -
sn-2 acyl-lipid omega-3 desaturase, chloroplastic | O2, oxygen [chloroplast] + 2 H+, proton [chloroplast] + 2 Reduced ferredoxin [chloroplast] + [GL0501] MGDG(18:2(9Z,12Z)/16:2(7Z,10Z)), prokaryotic [chloroplastMembrane] + 69.0866 prot_G01523 [chloroplast] → 2 H2O, water [chloroplast] + 2 Oxidized ferredoxin [chloroplast] + [GL0501] MGDG(18:2(9Z,12Z)/16:3(7Z,10Z,13Z)), prokaryotic [chloroplastMembrane] | several | 1.14.19.35 | ATTaz_0_5G14410 | -
sn-2 acyl-lipid omega-3 desaturase, chloroplastic | O2, oxygen [chloroplast] + 2 H+, proton [chloroplast] + 2 Reduced ferredoxin [chloroplast] + [GL0501] MGDG(18:2(9Z,12Z)/16:2(7Z,10Z)), prokaryotic [chloroplastMembrane] + 70.4592 prot_G00730 [chloroplast] → 2 H2O, water [chloroplast] + 2 Oxidized ferredoxin [chloroplast] + [GL0501] MGDG(18:3(9Z,12Z,15Z)/16:2(7Z,10Z)), prokaryotic [chloroplastMembrane] | several | 1.14.19.35 | ATTaz_0_3G20180 | -
sn-2 acyl-lipid omega-3 desaturase, chloroplastic | O2, oxygen [chloroplast] + 2 H+, proton [chloroplast] + 2 Reduced ferredoxin [chloroplast] + [GL0501] MGDG(18:3(9Z,12Z,15Z)/16:2(7Z,10Z)), prokaryotic [chloroplastMembrane] + 70.4592 prot_G00730 [chloroplast] → 2 H2O, water [chloroplast] + 2 Oxidized ferredoxin [chloroplast] + [GL0501] MGDG(18:3(9Z,12Z,15Z)/16:3(7Z,10Z,13Z)), prokaryotic [chloroplastMembrane] | several | 1.14.19.35 | ATTaz_0_3G20180 | -
sn-2 acyl-lipid omega-3 desaturase, chloroplastic | O2, oxygen [chloroplast] + 2 H+, proton [chloroplast] + 2 Reduced ferredoxin [chloroplast] + [GL0501] MGDG(18:3(9Z,12Z,15Z)/16:2(7Z,10Z)), prokaryotic [chloroplastMembrane] + 69.0866 prot_G01523 [chloroplast] → 2 H2O, water [chloroplast] + 2 Oxidized ferredoxin [chloroplast] + [GL0501] MGDG(18:3(9Z,12Z,15Z)/16:3(7Z,10Z,13Z)), prokaryotic [chloroplastMembrane] | several | 1.14.19.35 | ATTaz_0_5G14410 | -
sn-2 acyl-lipid omega-3 desaturase, chloroplastic | O2, oxygen [chloroplast] + 2 H+, proton [chloroplast] + 2 Reduced ferredoxin [chloroplast] + [GL0501] MGDG(18:2(9Z,12Z)/16:2(7Z,10Z)), prokaryotic [chloroplastMembrane] + 69.0866 prot_G01523 [chloroplast] → 2 H2O, water [chloroplast] + 2 Oxidized ferredoxin [chloroplast] + [GL0501] MGDG(18:3(9Z,12Z,15Z)/16:2(7Z,10Z)), prokaryotic [chloroplastMembrane] | several | 1.14.19.35 | ATTaz_0_5G14410 | -
omega-6 fatty acid desaturase, chloroplastic | O2, oxygen [chloroplast] + 2 H+, proton [chloroplast] + 2 Reduced ferredoxin [chloroplast] + [GL0501] MGDG(18:2(9Z,12Z)/16:1(7Z)), prokaryotic [chloroplastMembrane] + 91.6688 prot_G01115 [chloroplast] → 2 H2O, water [chloroplast] + 2 Oxidized ferredoxin [chloroplast] + [GL0501] MGDG(18:2(9Z,12Z)/16:2(7Z,10Z)), prokaryotic [chloroplastMembrane] | several | 1.14.19.23 | ATTaz_0_4G38050 | -
omega-6 fatty acid desaturase, chloroplastic | O2, oxygen [chloroplast] + 2 H+, proton [chloroplast] + 2 Reduced ferredoxin [chloroplast] + [GL0501] MGDG(16:0/16:1(7Z)) [chloroplastMembrane] + 91.6688 prot_G01115 [chloroplast] → 2 H2O, water [chloroplast] + 2 Oxidized ferredoxin [chloroplast] + [GL0501] MGDG(16:0/16:2(7Z,10Z)) [chloroplastMembrane] | several | 1.14.19.23 | ATTaz_0_4G38050 | -
sn-2 acyl-lipid omega-3 desaturase, chloroplastic | O2, oxygen [chloroplast] + 2 H+, proton [chloroplast] + 2 Reduced ferredoxin [chloroplast] + [GL0501] MGDG(16:0/16:2(7Z,10Z)) [chloroplastMembrane] + 70.4592 prot_G00730 [chloroplast] → 2 H2O, water [chloroplast] + 2 Oxidized ferredoxin [chloroplast] + [GL0501] MGDG(16:0/16:3(7Z,10Z,13Z)) [chloroplastMembrane] | several | 1.14.19.35 | ATTaz_0_3G20180 | -
sn-2 acyl-lipid omega-3 desaturase, chloroplastic | O2, oxygen [chloroplast] + 2 H+, proton [chloroplast] + 2 Reduced ferredoxin [chloroplast] + [GL0501] MGDG(16:0/16:2(7Z,10Z)) [chloroplastMembrane] + 69.0866 prot_G01523 [chloroplast] → 2 H2O, water [chloroplast] + 2 Oxidized ferredoxin [chloroplast] + [GL0501] MGDG(16:0/16:3(7Z,10Z,13Z)) [chloroplastMembrane] | several | 1.14.19.35 | ATTaz_0_5G14410 | -
omega-6 fatty acid desaturase, chloroplastic | O2, oxygen [chloroplast] + 2 H+, proton [chloroplast] + 2 Reduced ferredoxin [chloroplast] + [GL0501] DGDG(16:1(7Z)/16:1(7Z)) [chloroplastMembrane] + 91.6688 prot_G01115 [chloroplast] → 2 H2O, water [chloroplast] + 2 Oxidized ferredoxin [chloroplast] + [GL0501] DGDG(16:1(7Z)_16:2(7Z,10Z)) [chloroplastMembrane] | several | 1.14.19.23 | ATTaz_0_4G38050 | -
omega-6 fatty acid desaturase, chloroplastic | O2, oxygen [chloroplast] + 2 H+, proton [chloroplast] + 2 Reduced ferredoxin [chloroplast] + [GL0501] DGDG(16:1(7Z)_16:2(7Z,10Z)) [chloroplastMembrane] + 91.6688 prot_G01115 [chloroplast] → 2 H2O, water [chloroplast] + 2 Oxidized ferredoxin [chloroplast] + [GL0501] DGDG(16:2(7Z,10Z)/16:2(7Z,10Z)) [chloroplastMembrane] | several | 1.14.19.23 | ATTaz_0_4G38050 | -
sn-2 acyl-lipid omega-3 desaturase, chloroplastic | O2, oxygen [chloroplast] + 2 H+, proton [chloroplast] + 2 Reduced ferredoxin [chloroplast] + [GL0501] DGDG(16:2(7Z,10Z)/16:2(7Z,10Z)) [chloroplastMembrane] + 70.4592 prot_G00730 [chloroplast] → 2 H2O, water [chloroplast] + 2 Oxidized ferredoxin [chloroplast] + [GL0501] DGDG(16:2(7Z,10Z)/16:3(7Z,10Z,13Z)) [chloroplastMembrane] | several | 1.14.19.35 | ATTaz_0_3G20180 | -
sn-2 acyl-lipid omega-3 desaturase, chloroplastic | O2, oxygen [chloroplast] + 2 H+, proton [chloroplast] + 2 Reduced ferredoxin [chloroplast] + [GL0501] DGDG(16:2(7Z,10Z)/16:2(7Z,10Z)) [chloroplastMembrane] + 69.0866 prot_G01523 [chloroplast] → 2 H2O, water [chloroplast] + 2 Oxidized ferredoxin [chloroplast] + [GL0501] DGDG(16:2(7Z,10Z)/16:3(7Z,10Z,13Z)) [chloroplastMembrane] | several | 1.14.19.35 | ATTaz_0_5G14410 | -
sn-2 acyl-lipid omega-3 desaturase, chloroplastic | O2, oxygen [chloroplast] + 2 H+, proton [chloroplast] + 2 Reduced ferredoxin [chloroplast] + [GL0501] DGDG(18:2(9Z,12Z)/16:3(7Z,10Z,13Z)), prokaryotic [chloroplastMembrane] + 70.4592 prot_G00730 [chloroplast] → 2 H2O, water [chloroplast] + 2 Oxidized ferredoxin [chloroplast] + [GL0501] DGDG(18:3(9Z,12Z,15Z)/16:3(7Z,10Z,13Z)), prokaryotic [chloroplastMembrane] | several | 1.14.19.35 | ATTaz_0_3G20180 | -
sn-2 acyl-lipid omega-3 desaturase, chloroplastic | O2, oxygen [chloroplast] + 2 H+, proton [chloroplast] + 2 Reduced ferredoxin [chloroplast] + [GL0501] DGDG(18:2(9Z,12Z)/16:3(7Z,10Z,13Z)), prokaryotic [chloroplastMembrane] + 69.0866 prot_G01523 [chloroplast] → 2 H2O, water [chloroplast] + 2 Oxidized ferredoxin [chloroplast] + [GL0501] DGDG(18:3(9Z,12Z,15Z)/16:3(7Z,10Z,13Z)), prokaryotic [chloroplastMembrane] | several | 1.14.19.35 | ATTaz_0_5G14410 | -
monogalactosyldiacylglycerol synthase | UDP-alpha-D-galactose [chloroplast] + [GL0201] DG(18:1(9Z)/16:0), prokaryotic [chloroplastMembrane] + 0.446751 prot_standard [chloroplast] → Uridine diphosphate [chloroplast] + H+, proton [chloroplast] + [GL0501] MGDG(18:1(9Z)/16:0), prokaryotic [chloroplastMembrane] | several | 2.4.1.46 | - | -